Naphthalene degradation in Streptomyces violaceusniger Tu 4113
Subsystem of Path2Models BMID000000140277, a genome-scale metabolic model of Streptomyces violaceusniger Tu 4113. It holds 3 reactions and 7 genes.
The model assigns no subsystems; reactions are grouped by the KEGG pathway of their KEGG reaction, so a group may be only a fragment of its pathway. Arrows are two-way because the pipeline did not curate directions.

1. R07881 (MNXR60548_i), EC 2.8.3.-
   H2O + 2-Naphthoyl-CoA ⇌ 2 H(+) + CoA + 2-naphthoate  (intracellular)
   Genes: Strvi_4081

2. 1-hydroxymethylnaphthalene:NAD+ oxidoreductase (MNXR16994_i), EC 1.1.1.1
   H(+) + NADH(2-) + 1-naphthaldehyde ⇌ (1-naphthyl)methanol + NAD(+)  (intracellular)
   Genes: Strvi_0971 or Strvi_3326 or Strvi_4446 or Strvi_4559 or Strvi_7392 or Strvi_7974

3. (2-naphthyl)methanol:NAD+ oxidoreductase (MNXR12173_i), EC 1.1.1.1, 1.1.1.90
   H(+) + NADH(2-) + 2-naphthaldehyde ⇌ (2-naphthyl)methanol + NAD(+)  (intracellular)
   Genes: Strvi_0971 or Strvi_3326 or Strvi_4446 or Strvi_4559 or Strvi_7392 or Strvi_7974